One subsystem of 210.8698 (emmamglass/PATHGENN), a genome-scale metabolic model of Helicobacter pylori: 18 reactions and 14 genes.
The model file names no subsystems; reactions are grouped by the subsystem or pathway that their identifiers have in BiGG, VMH, KEGG or MetaCyc, so a group may be only a fragment of its pathway.
Gene identifiers with a prefix, such as hpl:HPB8_472, appear to be sequence matches in KEGG and can belong to other species.

- L-Arginine + H+ <=> Agmatine + CO2 in the cytosol. ARGDC (EC 4.1.1.19), encoded by hpl:HPB8_472.
- H2O + Agmatine => N-Carbamoylputrescine + NH3 in the cytosol. AGMATINE-DEIMINASE-RXN (EC 3.5.3.12), encoded by hpe:HPELS_00240.
- N-Carbamoylputrescine + H2O + 2 H+ => CO2 + NH3 + Putrescine in the cytosol. N-Carbamoylputrescine amidohydrolase (EC 3.5.1.53), encoded by hpyu:K751_04435.
- L-Glutamate5-semialdehyde + H2O + NAD <=> NADH + L-Glutamate + 2 H+ in the cytosol. L-Glutamate 5-semialdehyde:NAD+ oxidoreductase (EC 1.2.1.88, 1.5.1.12), encoded by hps:HPSH_00275.
- Acetyl-CoA + L-Glutamate => N-Acetyl-L-glutamate + CoA + H+ in the cytosol. Amino-Acid N-Acetyltransferase (EC 2.3.1.1), encoded by hya:HY04AAS1_1095.
- (2S,4R)-2-amino-4-hydroxypentanedioate + 2-Oxoglutarate <=> (2R)-2-hydroxy-4-oxopentanedioate + L-Glutamate in the cytosol. L-erythro-4-Hydroxyglutamate:2-oxoglutarate aminotransferase (EC 2.6.1.1, 2.6.1.23), encoded by hpyb:HPOKI102_03655.
- 4-Hydroxy-L-glutamate + NADH + 2 H+ <=> L-4-Hydroxyglutamatesemialdehyde + H2O + NAD in the cytosol. L-erythro-4-Hydroxyglutamate:NAD+ oxidoreductase (EC 1.5.1.12, 1.5.99.8), encoded by hps:HPSH_00275.
- Creatinine + H2O + H+ <=> N-Methylhydantoin + NH3 in the cytosol. Creatinine iminohydrolase (EC 3.5.4.1, 3.5.4.21), encoded by loki:Lokiarch_40350.
- 2 H2O + ATP + N-Methylhydantoin => N-Carbamoylsarcosine + ADP + Phosphate + 2 H+ in the cytosol. N-Methylimidazolidine-2,4-dione amidohydrolase (ATP-hydrolysing) (EC 3.5.2.14), encoded by bts:Btus_1120 or hps:HPSH_03375.
- 4-Guanidinobutanamide + H2O => 4-Guanidinobutanoate + NH3 in the cytosol. 4-Guanidinobutanamide amidohydrolase (EC 3.5.1.4), encoded by heq:HPF32_0304.
- (2S)-2-amino-5-[(3-aminopropyl)amino]pentanoate + H+ => Spermidine + CO2 in the cytosol. carboxyspermidine carboxy-lyase (spermidine-forming) (EC 4.1.1.-, 4.1.1.96), encoded by hpa:HPAG1_0020.
- (2S)-2-amino-4-[(3-aminopropyl)amino]butanoate + H+ => Bis(3-aminopropyl)amine + CO2 in the cytosol. carboxynorspermidine carboxy-lyase (norspermidine-forming) (EC 4.1.1.-, 4.1.1.96), encoded by hpa:HPAG1_0020.
- L-Proline => D-Proline in the cytosol. Proline Racemase (EC 5.1.1.4), encoded by hdi:HDIA_0807.
- NADP + L-Proline <=> NADPH + 2 H+ + 1-Pyrroline-5-carboxylate in the cytosol. 1-pyrroline-5-carboxylate reductase (EC 1.5.1.2), encoded by hpf:HPF30_0232.
- NAD + L-Proline <=> NADH + 2 H+ + 1-Pyrroline-5-carboxylate in the cytosol. 1-pyrroline-5-carboxylate reductase (EC 1.5.1.2), encoded by hpf:HPF30_0232.
- trans-4-Hydroxy-L-proline + NAD <=> 3-Hydroxy-L-1-pyrroline-5-carboxylate + NADH + 2 H+ in the cytosol. HPROa (EC 1.5.1.2), encoded by hpf:HPF30_0232.
- NADP + trans-4-Hydroxy-L-proline <=> NADPH + 2 H+ + 3-Hydroxy-L-1-pyrroline-5-carboxylate in the cytosol. L-hydroxyproline dehydrogenase (NADP) (EC 1.5.1.2), encoded by hpf:HPF30_0232.
- H2O + L-Arginine <=> Ornithine + Urea in the cytosol. ARGINASE-RXN (EC 3.5.3.1), encoded by hpyr:K747_03475.

Genes: hpl:HPB8_472, hps:HPSH_00275, hya:HY04AAS1_1095, loki:Lokiarch_40350, hpyb:HPOKI102_03655, bts:Btus_1120, hps:HPSH_03375, heq:HPF32_0304, hpa:HPAG1_0020, hdi:HDIA_0807, hpf:HPF30_0232, hpyr:K747_03475, hpe:HPELS_00240, hpyu:K751_04435

Subsystem: Arginine and proline metabolism